1273103.0 (lanl/friendlyNets): Histidine metabolism
Organism: Megasphaera sp. NM10
11 reactions and 11 genes.
The model file names no subsystems; reactions are grouped by the subsystem or pathway that their identifiers have in BiGG, VMH, KEGG or MetaCyc, so a group may be only a fragment of its pathway.

reaction | equation | compartment | EC | gene rule | PMID
rxn02320_c0: 5-Amino-2-oxopentanoate:2-oxoglutarate aminotransferase | 2-Oxoglutarate + L-histidinol-phosphate <=> imidazole acetol-phosphate + L-Glutamate | cytosol | 2.6.1.9 | EPP18724.1 | -
rxn00789_c0: 1-(5-phospho-D-ribosyl)-ATP:diphosphate phospho-alpha-D-ribosyl-transferase | ATP + PRPP => Phosphoribosyl-ATP + PPi + H+ | cytosol | 2.4.2.17 | EPP18721.1 or EPP18722.1 | -
rxn02834_c0: Phosphoribosyl-ATP pyrophosphohydrolase | H2O + Phosphoribosyl-ATP => PPi + 2 H+ + Phosphoribosyl-AMP | cytosol | 3.6.1.31 | EPP18729.1 | -
rxn02835_c0: 1-(5-phospho-D-ribosyl)-AMP 1,6-hydrolase | Phosphoribosyl-AMP + H2O <=> phosphoribosylformiminoaicar-phosphate | cytosol | 3.5.4.19 | EPP18729.1 | -
rxn03175_c0: N-(5'-Phospho-D-ribosylformimino)-5-amino-1- (5''-phospho-D-ribosyl)-4-imidazolecarboxamide ketol-isomerase | H+ + phosphoribosylformiminoaicar-phosphate <=> phosphoribulosylformimino-AICAR-phosphate | cytosol | 5.3.1.16 | EPP18727.1 | -
rxn03135_c0: Imidazole-glycerol-3-phosphate synthase | L-Glutamine + phosphoribulosylformimino-AICAR-phosphate => D-erythro-imidazol-glycerol-phosphate + AICAR + L-Glutamate + 2 H+ | cytosol | 2.4.2.-, 4.1.3.-, 4.3.2.10 | EPP18728.1 or EPP18726.1 | -
rxn02473_c0: D-erythro-1-(Imidazol-4-yl)glycerol 3-phosphate hydro-lyase | D-erythro-imidazol-glycerol-phosphate => H2O + imidazole acetol-phosphate | cytosol | 4.2.1.19 | EPP18725.1 | -
rxn02853_c0: Imidazole acetaldehyde:NAD+ oxidoreductase | Imidazole acetaldehyde + H2O + NAD => 4-Imidazoleacetate + NADH + 2 H+ | cytosol | 1.2.1.3 | EPP18129.1 or EPP18130.1 | -
rxn02160_c0: L-Histidinol-phosphate phosphohydrolase | H2O + L-histidinol-phosphate => Phosphate + L-Histidinol | cytosol | 3.1.3.15 | - | -
rxn02159_c0: L-Histidinol:NAD+ oxidoreductase | L-Histidinol + NAD <=> L-Histidinal + NADH + H+ | cytosol | 1.1.1.23 | EPP18723.1 | -
rxn00863_c0: L-Histidinal:NAD+ oxidoreductase | H2O + NAD + L-Histidinal => L-Histidine + NADH + 2 H+ | cytosol | 1.1.1.23 | EPP18723.1 | -